One subsystem of Luo2022 - iLJ1162-genome-scale metabolic network Shewanella oneidensis MR-1 (matthew169169/aivc), a genome-scale metabolic model of Shewanella oneidensis MR-1: 70 reactions and 43 genes.
The model file names no subsystems; reactions are grouped by the subsystem or pathway that their identifiers have in BiGG, VMH, KEGG or MetaCyc, so a group may be only a fragment of its pathway.

reaction | equation | compartment | EC | gene rule | PMID
ATP:(R)-glycerate 3-phosphotransferase | ATP + Glycerate -> ADP + H+ + 3-Phosphoglycerate | cytosol | 2.7.1.31 | G_SO_0505 | -
3-Phospho-D-glycerate:NAD+ 2-oxidoreductase | NAD + 3-Phosphoglycerate -> NADH + H+ + 3-Phosphonooxypyruvate | cytosol | 1.1.1.95 | G_SO_3631 | -
3-Phosphoserine:2-oxoglutarate aminotransferase | L-Glutamate + 3-Phosphonooxypyruvate -> 2-Oxoglutarate + phosphoserine | cytosol | 2.6.1.52 | G_SO_2410 | -
O phospho L serine phosphohydrolase | H2O + phosphoserine -> Phosphate + L-Serine | cytosol | 3.1.3.3 | G_SO_1223 | -
L-serine ammonia-lyase | L-Serine -> NH3 + Pyruvate | cytosol | 4.3.1.19 | G_SO_2248 | -
L-Serine:pyruvate aminotransferase | Pyruvate + L-Serine -> L-Alanine + Hydroxypyruvate | cytosol | 2.6.1.51 | G_SO_4343 | -
L_Serine_pyruvate_aminotransferase_c0 (reversible) | L-Alanine + Hydroxypyruvate -> Pyruvate + L-Serine | cytosol | 2.6.1.51 | G_SO_4343 | -
L-2-Amino-3-hydroxypropionic acid racemase | L-Serine -> D-Serine | cytosol | 5.1.1.18 | - | -
L-2-Amino-3-hydroxypropionic acid racemase (reversible) | D-Serine -> L-Serine | cytosol | 5.1.1.18 | - | -
5_10_Methylenetetrahydrofolate_glycine_hydroxymethyltransferase_c0 (reversible) | L-Serine + Tetrahydrofolate -> H2O + Glycine + 5-10-Methylenetetrahydrofolate | cytosol | 2.1.2.1 | G_SO_3471 | -
Acetyl CoA glycine C acetyltransferase | Acetyl-CoA + Glycine -> CoA + L-2-Amino-acetoacetate | cytosol | 2.3.1.37 | G_SO_4674 | -
Acetyl_CoA_glycine_C_acetyltransferase_c0 (reversible) | CoA + L-2-Amino-acetoacetate -> Acetyl-CoA + Glycine | cytosol | 2.3.1.37 | G_SO_4674 | -
L-Arginine:glycine amidinotransferase | Glycine + L-Arginine -> Ornithine + Glycocyamine | cytosol | 2.1.4.1 | G_SO_3546 | -
L_Arginine_glycine_amidinotransferase_c0 (reversible) | Ornithine + Glycocyamine -> Glycine + L-Arginine | cytosol | 2.1.4.1 | G_SO_3546 | -
L_threonine_acetaldehyde_lyase_glycine_forming_c0 (reversible) | Glycine + Acetaldehyde -> L-Threonine | cytosol | 4.1.2.5 | G_SO_3338 | -
L threonine acetaldehyde lyase glycine forming | L-Threonine -> Glycine + Acetaldehyde | cytosol | 4.1.2.5 | G_SO_3338 | -
5,10-Methylenetetrahydrofolate:glycine hydroxymethyltransferase | H2O + Glycine + 5-10-Methylenetetrahydrofolate -> L-Serine + Tetrahydrofolate | cytosol | 2.1.2.1 | G_SO_3471 | -
L serine hydro lyase adding 1 C indol 3 ylglycerol 3 phosphate L tryptophan and glyceraldehyde 3 phosphate forming | L-Serine + Indoleglycerol phosphate -> H2O + L-Tryptophan + Glyceraldehyde3-phosphate | cytosol | 4.2.1.20 | G_SO_3024 and G_SO_3023 and G_SO_2587 and G_SO_4208 | -
CDPdiacylglycerol:L-serine 3-O-phosphatidyltransferase | L-Serine + CDP-diacylglycerol -> CMP + H+ + ps_BS | cytosol | 2.7.8.8 | G_SO_2390 | -
(reversible) | CMP + H+ + ps_BS -> L-Serine + CDP-diacylglycerol | cytosol | 2.7.8.8 | G_SO_2390 | -
S aminomethyldihydrolipoylprotein 6S tetrahydrofolate aminomethyltransferase ammonia forming | Tetrahydrofolate + S-Aminomethyldihydrolipoylprotein -> NH3 + 5-10-Methylenetetrahydrofolate + Dihydrolipolprotein | cytosol | 2.1.2.10 | G_SO_0780 and G_SO_0779 | -
dihydrolipoylprotein:NAD+ oxidoreductase | NAD + Dihydrolipolprotein -> NADH + H+ + Lipoylprotein | cytosol | 1.8.1.4 | G_SO_0426 | -
glycine lipoylprotein oxidoreductase decarboxylating and acceptor aminomethylating | Glycine + H+ + Lipoylprotein -> CO2 + S-Aminomethyldihydrolipoylprotein | cytosol | 1.4.4.2 | G_SO_0781 | -
S aminomethyldihydrolipoylprotein 6S tetrahydrofolate aminomethyltransferase ammonia forming | Tetrahydrofolate + S-Aminomethyldihydrolipoylprotein -> NH3 + 5-10-Methylenetetrahydrofolate + Dihydrolipolprotein | cytosol | 2.1.2.10 | G_SO_2761 | -
dihydrolipoylprotein:NAD+ oxidoreductase | NAD + Dihydrolipolprotein -> NADH + H+ + Lipoylprotein | cytosol | 1.8.1.4 | G_SO_3196 | -
dihydrolipoylprotein_NAD_plus__oxidoreductase_c0 (reversible) | NADH + H+ + Lipoylprotein -> NAD + Dihydrolipolprotein | cytosol | 1.8.1.4 | G_SO_0426 | -
dihydrolipoylprotein:NAD+ oxidoreductase | NAD + Dihydrolipolprotein -> NADH + H+ + Lipoylprotein | cytosol | 1.8.1.4 | G_SO_4573 | -
dihydrolipoylprotein_NAD_plus__oxidoreductase_c0 (reversible) | NADH + H+ + Lipoylprotein -> NAD + Dihydrolipolprotein | cytosol | 1.8.1.4 | G_SO_3196 | -
dihydrolipoylprotein:NAD+ oxidoreductase | NAD + Dihydrolipolprotein -> NADH + H+ + Lipoylprotein | cytosol | 1.8.1.4 | G_SO_0780 and G_SO_0781 | -
dihydrolipoylprotein_NAD_plus__oxidoreductase_c0 (reversible) | NADH + H+ + Lipoylprotein -> NAD + Dihydrolipolprotein | cytosol | 1.8.1.4 | G_SO_4573 | -
dihydrolipoylprotein:NAD+ oxidoreductase | NAD + Dihydrolipolprotein -> NADH + H+ + Lipoylprotein | cytosol | 1.8.1.4 | unknown gene and G_SO_0780 and unknown gene | -
dihydrolipoylprotein_NAD_plus__oxidoreductase_c0 (reversible) | NADH + H+ + Lipoylprotein -> NAD + Dihydrolipolprotein | cytosol | 1.8.1.4 | G_SO_0780 and G_SO_0781 | -
dihydrolipoylprotein_NAD_plus__oxidoreductase_c0 (reversible) | NADH + H+ + Lipoylprotein -> NAD + Dihydrolipolprotein | cytosol | 1.8.1.4 | unknown gene and G_SO_0780 and unknown gene | -
L threonine ammonia lyase 2 oxobutanoate forming | L-Threonine -> NH3 + 2-Oxobutyrate | cytosol | 4.3.1.19 | G_SO_4344 | -
L-Threonine:NAD+ oxidoreductase | NAD + L-Threonine -> NADH + H+ + L-2-Amino-acetoacetate | cytosol | 1.1.1.103 | G_SO_4673 | -
3-Phospho-D-glycerate:NAD+ 2-oxidoreductase | NAD + 3-Phosphoglycerate -> NADH + H+ + 3-Phosphonooxypyruvate | cytosol | 1.1.1.95 | G_SO_0585 | -
3-Phospho-D-glycerate:NAD+ 2-oxidoreductase | NAD + 3-Phosphoglycerate -> NADH + H+ + 3-Phosphonooxypyruvate | cytosol | 1.1.1.95 | G_SO_0862 | -
3-Phospho-D-glycerate:NAD+ 2-oxidoreductase | NAD + 3-Phosphoglycerate -> NADH + H+ + 3-Phosphonooxypyruvate | cytosol | 1.1.1.95 | 211586.77.peg.3434 | -
ATP:(R)-glycerate 3-phosphotransferase | ATP + Glycerate -> ADP + H+ + 3-Phosphoglycerate | cytosol | 2.7.1.31 | 211586.77.peg.4319 | -
ATP:(R)-glycerate 3-phosphotransferase | ATP + Glycerate -> ADP + H+ + 3-Phosphoglycerate | cytosol | 2.7.1.31 | G_SO_1770 | -
L-2,4-diaminobutanoate carboxy-lyase | H+ + L-2,4-Diaminobutyrate -> CO2 + 1,3-Propanediamine | cytosol | 4.1.1.86 | - | -
choline dehydrogenase | NADH + H+ + Betaine aldehyde -> NAD + Choline | cytosol | 1.1.1.1 | G_SO_A0164 | -
choline dehydrogenase | NADH + H+ + Betaine aldehyde -> NAD + Choline | cytosol | 1.1.1.1 | G_SO_2477 | -
choline dehydrogenase | NADH + H+ + Betaine aldehyde -> NAD + Choline | cytosol | 1.1.1.1 | G_SO_2136 | -
choline dehydrogenase | NADH + H+ + Betaine aldehyde -> NAD + Choline | cytosol | 1.1.1.1 | G_SO_1490 | -
rxn12191 | NADPH + H+ + Betaine aldehyde -> NADP + Choline | cytosol | 1.1.1.-, 1.1.1.1 | G_SO_2136 | -
rxn12191 | NADPH + H+ + Betaine aldehyde -> NADP + Choline | cytosol | 1.1.1.-, 1.1.1.1 | G_SO_A0164 | -
rxn12191 | NADPH + H+ + Betaine aldehyde -> NADP + Choline | cytosol | 1.1.1.-, 1.1.1.1 | G_SO_2477 | -
rxn12191 | NADPH + H+ + Betaine aldehyde -> NADP + Choline | cytosol | 1.1.1.-, 1.1.1.1 | G_SO_1490 | -
ATP:L-aspartate 4-phosphotransferase | ATP + L-Aspartate -> ADP + 4-Phospho-L-aspartate | cytosol | 2.7.2.4 | G_SO_4055 | -
ATP_L_aspartate_4_phosphotransferase_c0 (reversible) | ADP + 4-Phospho-L-aspartate -> ATP + L-Aspartate | cytosol | 2.7.2.4 | G_SO_4055 | -
ATP:L-aspartate 4-phosphotransferase | ATP + L-Aspartate -> ADP + 4-Phospho-L-aspartate | cytosol | 2.7.2.4 | G_SO_3986 | -
ATP_L_aspartate_4_phosphotransferase_c0 (reversible) | ADP + 4-Phospho-L-aspartate -> ATP + L-Aspartate | cytosol | 2.7.2.4 | G_SO_3986 | -
ATP:L-aspartate 4-phosphotransferase | ATP + L-Aspartate -> ADP + 4-Phospho-L-aspartate | cytosol | 2.7.2.4 | G_SO_3427 | -
ATP_L_aspartate_4_phosphotransferase_c0 (reversible) | ADP + 4-Phospho-L-aspartate -> ATP + L-Aspartate | cytosol | 2.7.2.4 | G_SO_3427 | -
ATP:L-aspartate 4-phosphotransferase | ATP + L-Aspartate -> ADP + 4-Phospho-L-aspartate | cytosol | 2.7.2.4 | G_SO_3415 | -
ATP_L_aspartate_4_phosphotransferase_c0 (reversible) | ADP + 4-Phospho-L-aspartate -> ATP + L-Aspartate | cytosol | 2.7.2.4 | G_SO_3415 | -
ATP:L-aspartate 4-phosphotransferase | ATP + L-Aspartate -> ADP + 4-Phospho-L-aspartate | cytosol | 2.7.2.4 | G_SO_0276 | -
ATP_L_aspartate_4_phosphotransferase_c0 (reversible) | ADP + 4-Phospho-L-aspartate -> ATP + L-Aspartate | cytosol | 2.7.2.4 | G_SO_0276 | -
ATP:L-aspartate 4-phosphotransferase | ATP + L-Aspartate -> ADP + 4-Phospho-L-aspartate | cytosol | 2.7.2.4 | G_SO_2239 | -
ATP_L_aspartate_4_phosphotransferase_c0 (reversible) | ADP + 4-Phospho-L-aspartate -> ATP + L-Aspartate | cytosol | 2.7.2.4 | G_SO_2239 | -
L-Aspartate-4-semialdehyde:NADP+ oxidoreductase (phosphorylating) | NADPH + H+ + 4-Phospho-L-aspartate -> NADP + Phosphate + L-Aspartate4-semialdehyde | cytosol | 1.2.1.11 | G_SO_3070 | -
L-Homoserine:NAD+ oxidoreductase | NADH + H+ + L-Aspartate4-semialdehyde -> NAD + L-Homoserine | cytosol | 1.1.1.3 | G_SO_4055 | -
ATP:L-homoserine O-phosphotransferase | ATP + L-Homoserine -> ADP + H+ + O-Phospho-L-homoserine | cytosol | 2.7.1.39 | G_SO_3414 | -
O phospho L homoserine phosphate lyase adding waterL threonine forming | H2O + O-Phospho-L-homoserine -> Phosphate + L-Threonine | cytosol | 4.2.3.1 | G_SO_3413 | -
L-Homoserine:NAD+ oxidoreductase | NADH + H+ + L-Aspartate4-semialdehyde -> NAD + L-Homoserine | cytosol | 1.1.1.3 | G_SO_3415 | -
L-Homoserine:NAD+ oxidoreductase | NADH + H+ + L-Aspartate4-semialdehyde -> NAD + L-Homoserine | cytosol | 1.1.1.3 | G_SO_3088 | -
L-Homoserine:NADP+ oxidoreductase | NADPH + H+ + L-Aspartate4-semialdehyde -> NADP + L-Homoserine | cytosol | 1.1.1.3 | G_SO_3415 | -
L-Homoserine:NADP+ oxidoreductase | NADPH + H+ + L-Aspartate4-semialdehyde -> NADP + L-Homoserine | cytosol | 1.1.1.3 | G_SO_4055 | -
L-Homoserine:NADP+ oxidoreductase | NADPH + H+ + L-Aspartate4-semialdehyde -> NADP + L-Homoserine | cytosol | 1.1.1.3 | G_SO_3088 | -

Subsystem: Glycine, serine and threonine metabolism